Path2Models BMID000000142623: Arginine and proline metabolism
Organism: Staphylococcus aureus subsp. aureus T0131
36 reactions and 26 genes.
The model assigns no subsystems; reactions are grouped by the KEGG pathway of their KEGG reaction, so a group may be only a fragment of its pathway. Arrows are two-way because the pipeline did not curate directions.

1. L-Glutamate:ammonia ligase (ADP-forming) (MNXR32767_i), EC 6.3.1.2
   H(+) + L-glutamine zwitterion + ADP + phosphate <=> NH4(+) + ATP + L-glutamate  (intracellular)
   Genes: SAT0131_01366

2. L-glutamate:NAD+ oxidoreductase (deaminating) (MNXR32818_i), EC 1.4.1.2, 1.4.1.3, 1.4.1.4
   H2O + NAD(+) + L-glutamate <=> H(+) + NADH(2-) + NH4(+) + 2-oxoglutarate  (intracellular)
   Genes: SAT0131_00990 or SAT0131_00513 or SAT0131_00514

3. L-Ornithine:2-oxo-acid aminotransferase (MNXR32762_i), EC 2.6.1.13
   L-ornithinium(1+) + 2-oxoglutarate <=> L-glutamic 5-semialdehyde zwitterion + L-glutamate  (intracellular)
   Genes: SAT0131_00177 or SAT0131_00989

4. L-Glutamate 5-semialdehyde:NAD+ oxidoreductase (MNXR32297_i), EC 1.5.1.12
   H2O + L-glutamic 5-semialdehyde zwitterion + NAD(+) <=> 2 H(+) + NADH(2-) + L-glutamate  (intracellular)
   Genes: SAT0131_02765

5. (S)-1-pyrroline-5-carboxylate:NAD+ oxidoreductase (MNXR32068_i), EC 1.5.1.-, 1.5.1.12
   2 H2O + (S)-1-pyrroline-5-carboxylate + NAD(+) <=> H(+) + NADH(2-) + L-glutamate  (intracellular)
   Genes: SAT0131_02765

6. (S)-1-pyrroline-5-carboxylate:NADP+ oxidoreductase (MNXR32829_i), EC 1.5.1.12
   2 H2O + (S)-1-pyrroline-5-carboxylate + NADP(+) <=> H(+) + NADPH + L-glutamate  (intracellular)
   Genes: SAT0131_02765

7. acetyl-CoA:L-glutamate N-acetyltransferase (MNXR30582_i), EC 2.1.4.1, 2.3.1.1
   H(+) + CoA + N-acetyl-L-glutamate(2-) <=> acetyl-CoA(4-) + L-glutamate  (intracellular)
   Genes: SAT0131_00175

8. N2-Acetyl-L-ornithine:L-glutamate N-acetyltransferase (MNXR33559_i), EC 2.3.1.35
   L-ornithinium(1+) + N-acetyl-L-glutamate(2-) <=> N(2)-acetyl-L-ornithine zwitterion + L-glutamate  (intracellular)
   Genes: SAT0131_00175

9. N2-Acetyl-L-ornithine amidohydrolase (MNXR437_i), EC 3.5.1.14, 3.5.1.16
   H2O + N(2)-acetyl-L-ornithine zwitterion <=> L-ornithinium(1+) + acetate  (intracellular)
   Genes: SAT0131_00175

10. Carbamoyl-phosphate:L-ornithine carbamoyltransferase (MNXR3940_i), EC 2.1.3.3
   H(+) + L-citrulline zwitterion + phosphate <=> L-ornithinium(1+) + carbamoyl phosphate(2-)  (intracellular)
   Genes: SAT0131_01213 or SAT0131_02900

11. L-Arginine amidinohydrolase (MNXR780_i), EC 3.5.3.1
   H2O + L-argininium(1+) <=> L-ornithinium(1+) + urea  (intracellular)
   Genes: SAT0131_02329

12. L-ornithine ammonia-lyase (cyclizing; L-proline-forming) (MNXR3985_i), EC 4.3.1.12
   L-ornithinium(1+) <=> L-proline + NH4(+)  (intracellular)
   Genes: SAT0131_00103

13. Urea amidohydrolase (MNXR5297_i), EC 3.5.1.5
   2 H(+) + urea + H2O <=> CO(2) + 2 NH4(+)  (intracellular)
   Genes: SAT0131_02465 or SAT0131_02466 or SAT0131_02468

14. ATP:carbamate phosphotransferase (MNXR1064_i), EC 2.7.2.2
   2 H(+) + carbamoyl phosphate(2-) + ADP <=> CO(2) + NH4(+) + ATP  (intracellular)
   Genes: SAT0131_01214 or SAT0131_02898

15. Carbon-dioxide:ammonia ligase (ADP-forming,carbamate-phosphorylating) (MNXR6370_i), EC 6.3.4.16
   3 H(+) + carbamoyl phosphate(2-) + 2 ADP + phosphate <=> CO(2) + NH4(+) + H2O + 2 ATP  (intracellular)
   Genes: SAT0131_01214 or SAT0131_02898

16. L-Arginine iminohydrolase (MNXR777_i), EC 3.5.3.15, 3.5.3.6
   H2O + L-argininium(1+) <=> NH4(+) + L-citrulline zwitterion  (intracellular)
   Genes: SAT0131_02901 or SAT0131_02042

17. L-Citrulline:L-aspartate ligase (AMP-forming) (MNXR783_i), EC 6.3.4.5
   H(+) + diphosphate(3-) + AMP + (N(omega)-L-arginino)succinate(1-) <=> L-citrulline zwitterion + ATP + L-aspartate(1-)  (intracellular)
   Genes: SAT0131_00994

18. N-(omega)-Hydroxyarginine,NADPH:oxygen oxidoreductase (nitric-oxide-forming) (MNXR55775_i), EC 1.14.13.165, 1.14.13.39
   H(+) + 2 H2O + 2 L-citrulline zwitterion + 2 nitric oxide + NADP(+) <=> 2 H(+) + 2 N(omega)-hydroxyarginine + 2 dioxygen + NADPH  (intracellular)
   Genes: SAT0131_02042

19. L-Arginine,NADPH:oxygen oxidoreductase (N-(omega)-hydroxyarginine-forming) (MNXR55774_i), EC 1.14.13.165, 1.14.13.39
   H(+) + dioxygen + NADPH + L-argininium(1+) <=> H(+) + N(omega)-hydroxyarginine + H2O + NADP(+)  (intracellular)
   Genes: SAT0131_02042

20. N-acetyl-L-glutamate-5-semialdehyde:NADP+ 5-oxidoreductase (phosphrylating) (MNXR571_i), EC 1.2.1.38
   H(+) + N-acetyl-L-gamma-glutamyl phosphate(3-) + NADPH <=> 2-acetamido-5-oxopentanoate + NADP(+) + phosphate  (intracellular)
   Genes: SAT0131_00176

21. L-Proline:NADP+ 5-oxidoreductase (MNXR55820_i), EC 1.5.1.2
   2 H(+) + (S)-1-pyrroline-5-carboxylate + NADPH <=> L-proline + NADP(+)  (intracellular)
   Genes: SAT0131_01596 or SAT0131_01880

22. trans-4-Hydroxy-L-proline:NADP+ 5-oxidoreductase (MNXR3012_i), EC 1.5.1.12, 1.5.1.2
   H(+) + H(+) + NADPH + 1-pyrroline-3-hydroxy-5-carboxylate <=> NADP(+) + trans-4-hydroxy-L-proline zwitterion  (intracellular)
   Genes: SAT0131_01596

23. trans-4-Hydroxy-L-proline:NAD+ 5-oxidoreductase (MNXR3011_i), EC 1.5.1.12, 1.5.1.2
   H(+) + H(+) + NADH(2-) + 1-pyrroline-3-hydroxy-5-carboxylate <=> NAD(+) + trans-4-hydroxy-L-proline zwitterion  (intracellular)
   Genes: SAT0131_01596

24. trans-4-Hydroxy-L-proline:(acceptor) oxidoreductase (MNXR59472_i), EC 1.5.-.-, 1.5.1.12, 1.5.99.8
   H(+) + FADH2 + 1-pyrroline-3-hydroxy-5-carboxylate <=> trans-4-hydroxy-L-proline zwitterion + FAD  (intracellular)
   Genes: SAT0131_01596

25. L-Proline:NAD+ 5-oxidoreductase (MNXR4062_i), EC 1.5.1.2, 1.5.99.8
   H(+) + H(+) + NADH(2-) + (S)-1-pyrroline-5-carboxylate <=> L-proline + NAD(+)  (intracellular)
   Genes: SAT0131_01596 or SAT0131_01880

26. L-1-Pyrroline-3-hydroxy-5-carboxylate:NAD+ oxidoreductase (MNXR26532_i), EC 1.5.1.-, 1.5.1.12
   2 H2O + NAD(+) + 1-pyrroline-3-hydroxy-5-carboxylate <=> H(+) + NADH(2-) + 4-hydroxy-L-glutamate(1-)  (intracellular)
   Genes: SAT0131_02765

27. L-1-Pyrroline-3-hydroxy-5-carboxylate:NADP+ oxidoreductase (MNXR26535_i), EC 1.5.1.12
   2 H2O + NADP(+) + 1-pyrroline-3-hydroxy-5-carboxylate <=> H(+) + 4-hydroxy-L-glutamate(1-) + NADPH  (intracellular)
   Genes: SAT0131_02765

28. L-erythro-4-Hydroxyglutamate:NAD+ oxidoreductase (MNXR54919_i), EC 1.5.1.12, 1.5.99.8
   H2O + L-4-hydroxyglutamate semialdehyde + NAD(+) <=> 2 H(+) + NADH(2-) + 4-hydroxy-L-glutamate(1-)  (intracellular)
   Genes: SAT0131_02765 or SAT0131_01880

29. D-Aspartate:2-oxoglutarate aminotransferase (MNXR59767_i), EC 2.6.1.21
   4-hydroxy-L-glutamate(1-) + oxaloacetate <=> D-4-hydroxy-2-oxoglutarate + D-aspartate(1-)  (intracellular)
   Genes: SAT0131_01859

30. L-erythro-4-hydroxyglutamate:2-oxoglutarate aminotransferase (MNXR59766_i), EC 2.6.1.1, 2.6.1.23
   2-oxoglutarate + 4-hydroxy-L-glutamate(1-) <=> L-glutamate + D-4-hydroxy-2-oxoglutarate  (intracellular)
   Genes: SAT0131_01859

31. L-Glutamine amidohydrolase (MNXR32746_i), EC 1.4.1.13, 1.4.7.1, 3.5.1.2, 3.5.1.38, 4.3.3.6, 6.3.5.4, 6.3.5.5
   H2O + L-glutamine zwitterion <=> NH4(+) + L-glutamate  (intracellular)
   Genes: SAT0131_01366

32. L-Glutamate:NADP+ oxidoreductase (deaminating) (MNXR33333_i), EC 1.4.1.13, 1.4.1.2, 1.4.1.3, 1.4.1.4
   H2O + NADP(+) + L-glutamate <=> H(+) + NH4(+) + 2-oxoglutarate + NADPH  (intracellular)
   Genes: SAT0131_00513 or SAT0131_00514 or SAT0131_00990

33. L-proline:(acceptor) oxidoreductase (MNXR56693_i), EC 1.5.99.8
   H(+) + AH2 + (S)-1-pyrroline-5-carboxylate <=> L-proline + an oxidized electron acceptor  (intracellular)
   Genes: SAT0131_01880 or SAT0131_01596

34. L-Arginine,NADPH:oxygen oxidoreductase (nitric-oxide-forming) (MNXR7577_i), EC 1.14.13.165, 1.14.13.39
   4 H2O + 2 L-citrulline zwitterion + 2 nitric oxide + 3 NADP(+) <=> H(+) + 4 dioxygen + 3 NADPH + 2 L-argininium(1+)  (intracellular)
   Genes: SAT0131_02042 or SAT0131_02901

35. 2-(Nomega-L-arginino)succinate arginine-lyase (fumarate-forming) (MNXR782_i), EC 4.3.2.1
   L-argininium(1+) + fumarate(2-) <=> (N(omega)-L-arginino)succinate(1-)  (intracellular)
   Genes: SAT0131_00993

36. ATP:N-acetyl-L-glutamate 5-phosphotransferase (MNXR382_i), EC 2.7.2.8
   ATP + N-acetyl-L-glutamate(2-) <=> N-acetyl-L-gamma-glutamyl phosphate(3-) + ADP  (intracellular)
   Genes: SAT0131_00173

Genes: SAT0131_02465, SAT0131_02466, SAT0131_02468, SAT0131_01214, SAT0131_02898, SAT0131_00994, SAT0131_00993, SAT0131_00990, SAT0131_00513, SAT0131_00514, SAT0131_01366, SAT0131_02765, SAT0131_01213, SAT0131_02900, SAT0131_02329, SAT0131_00175, SAT0131_00173, SAT0131_00176, SAT0131_00177, SAT0131_00989, SAT0131_01596, SAT0131_01880, SAT0131_01859, SAT0131_02042, SAT0131_02901, SAT0131_00103